A KEGG organism pathway
Organism: Corynebacterium pseudotuberculosis Cp162 (Prokaryotes > Bacteria > Actinomycetota > Corynebacterium)
The steps and any description are KEGG's general ones. This genome's genes are matched to them by orthology.

Reactions:
* Nicotinate D-ribonucleotide <=> Deamino-NAD+. ATP + Nicotinate D-ribonucleotide <=> Diphosphate + Deamino-NAD+ (R03005, EC 2.7.7.18). Catalysed by nicotinate-nucleotide adenylyltransferase: CP162_08050.
* Deamino-NAD+ => NAD+. ATP + Deamino-NAD+ + Ammonia <=> AMP + Diphosphate + NAD+ (R00189, EC 6.3.1.5). Catalysed by NAD+ synthase: nadE (CP162_08650).
* Succinate semialdehyde => Succinate. Succinate semialdehyde + NAD+ + H2O <=> Succinate + NADH + H+ (R00713, EC 1.2.1.16). Catalysed by succinate-semialdehyde dehydrogenase / glutarate-semialdehyde dehydrogenase: CP162_03275, CP162_09980.
* Succinate semialdehyde => Succinate. Succinate semialdehyde + NADP+ + H2O <=> Succinate + NADPH + H+ (R00714, EC 1.2.1.16, 1.2.1.79). Catalysed by succinate-semialdehyde dehydrogenase / glutarate-semialdehyde dehydrogenase: CP162_03275, CP162_09980.
* Nicotinate D-ribonucleotide <=> Nicotinate. Nicotinate D-ribonucleotide + Diphosphate + ADP + Orthophosphate <=> Nicotinate + 5-Phospho-alpha-D-ribose 1-diphosphate + ATP + H2O + H+ (R01724, EC 6.3.4.21). Catalysed by nicotinate phosphoribosyltransferase: CP162_08485.
* Nicotinate D-ribonucleotide => Nicotinate D-ribonucleoside. Nicotinate D-ribonucleotide + H2O <=> Nicotinate D-ribonucleoside + Orthophosphate (R03346, EC 3.1.3.5). Catalysed by 5'-nucleotidase: CP162_07675.
* Nicotinate D-ribonucleoside <=> Nicotinate. Nicotinate D-ribonucleoside + Orthophosphate <=> Nicotinate + alpha-D-Ribose 1-phosphate + H+ (R02295, EC 2.4.2.1). Catalysed by purine-nucleoside phosphorylase: deoD (CP162_00955).
* Deamino-NAD+ => Nicotinate D-ribonucleotide. Deamino-NAD+ + H2O <=> AMP + Nicotinate D-ribonucleotide (R03004, EC 3.6.1.22). Catalysed by NAD+ diphosphatase: CP162_02925.
* Nicotinamide => Nicotinate. Nicotinamide + H2O <=> Nicotinate + Ammonia (R01268, EC 3.5.1.19). Catalysed by nicotinamidase/pyrazinamidase: CP162_08365.
* NAD+ => Nicotinamide D-ribonucleotide. NAD+ + H2O <=> AMP + Nicotinamide D-ribonucleotide (R00103, EC 3.6.1.22). Catalysed by NAD+ diphosphatase: CP162_02925.
* Nicotinamide D-ribonucleotide <=> NAD+. ATP + Nicotinamide D-ribonucleotide <=> Diphosphate + NAD+ (R00137, EC 2.7.7.18). Catalysed by nicotinate-nucleotide adenylyltransferase: CP162_08050.
* NAD+ => NADP+. ATP + NAD+ <=> ADP + NADP+ (R00104, EC 2.7.1.23). Catalysed by NAD+ kinase: CP162_06250.
* Nicotinamide D-ribonucleotide => Nicotinate D-ribonucleotide. Nicotinamide D-ribonucleotide + H2O <=> Nicotinate D-ribonucleotide + Ammonia (R02322, EC 3.5.1.42). Catalysed by nicotinamide-nucleotide amidase: CP162_04775.
* Nicotinamide D-ribonucleotide => Nicotinamide-beta-riboside. Nicotinamide D-ribonucleotide + H2O <=> Nicotinamide-beta-riboside + Orthophosphate (R02323, EC 3.1.3.5). Catalysed by 5'-nucleotidase: CP162_07675.
* Nicotinamide-beta-riboside <=> Nicotinamide. Nicotinamide-beta-riboside + Orthophosphate <=> Nicotinamide + alpha-D-Ribose 1-phosphate (R02294, EC 2.4.2.1). Catalysed by purine-nucleoside phosphorylase: deoD.

The pathway described above: Nicotinate and nicotinamide metabolism - Corynebacterium pseudotuberculosis Cp162
KEGG pathway cou00760
Class: Metabolism > Metabolism of cofactors and vitamins
